One subsystem of Latilactobacillus_sakei_ELA214064_testmultiplegenomes (TheMEMOLab/SalmonMicrobialGenomeAtlas_SMGA), a genome-scale metabolic model of Latilactobacillus sakei: 9 reactions and 6 genes.
The model file names no subsystems; reactions are grouped by the subsystem or pathway that their identifiers have in BiGG, VMH, KEGG or MetaCyc, so a group may be only a fragment of its pathway.

1. Phosphoenolpyruvate D erythrose 4 phosphate C 1 carboxyvinyltransferase phosphate hydrolysing 2 carboxy 2 oxoethyl forming, EC 2.5.1.54, 4.1.2.15
   H2O + Phosphoenolpyruvate + D-Erythrose 4-phosphate → Phosphate + 2-Dehydro-3-deoxy-D-arabino-heptonate 7-phosphate  (cytosol)
   Genes: Latilactobacillus_sakei_ELA214064__testmultiplegenomes.RAST.CDS.1721

2. 2 Dehydro 3 deoxy D arabino heptonate 7 phosphate phosphate lyase cyclyzing, EC 4.2.3.4
   2-Dehydro-3-deoxy-D-arabino-heptonate 7-phosphate → Phosphate + 3-Dehydroquinate  (cytosol)
   Genes: Latilactobacillus_sakei_ELA214064__testmultiplegenomes.RAST.CDS.1722

3. L quinate NAD plus 3 oxidoreductase, EC 1.1.1.24, 1.1.1.282
   NAD+ + quint ⇌ H+ + NADH + 3-Dehydroquinate  (cytosol)
   Genes: Latilactobacillus_sakei_ELA214064__testmultiplegenomes.RAST.CDS.1720

4. 3 Dehydroquinate hydro lyase, EC 4.2.1.10
   3-Dehydroquinate → H2O + 3-Dehydroshikimate  (cytosol)
   Genes: Latilactobacillus_sakei_ELA214064__testmultiplegenomes.RAST.CDS.1717

5. Shikimate NADP plus 3 oxidoreductase, EC 1.1.1.25, 1.1.1.282
   NADP+ + Shikimate ⇌ H+ + NADPH + 3-Dehydroshikimate  (cytosol)
   Genes: Latilactobacillus_sakei_ELA214064__testmultiplegenomes.RAST.CDS.1720

6. shikimate NAD plus 3 oxidoreductase, EC 1.1.1.-, 1.1.1.282
   NAD+ + Shikimate ⇌ H+ + NADH + 3-Dehydroshikimate  (cytosol)
   Genes: Latilactobacillus_sakei_ELA214064__testmultiplegenomes.RAST.CDS.1720

7. L quinate NADP plus 3 oxidoreductase, EC 1.1.1.282
   NADP+ + quint ⇌ H+ + NADPH + 3-Dehydroquinate  (cytosol)
   Genes: Latilactobacillus_sakei_ELA214064__testmultiplegenomes.RAST.CDS.1720

8. ATP shikimate 3 phosphotransferase, EC 2.7.1.71
   ATP + Shikimate → H+ + ADP + Shikimate 5-phosphate  (cytosol)
   Genes: Latilactobacillus_sakei_ELA214064__testmultiplegenomes.RAST.CDS.1723

9. N 5 Phospho beta D ribosylanthranilate ketol isomerase, EC 5.3.1.24
   N-(5-Phospho-D-ribosyl)anthranilate ⇌ 1-(2-Carboxyphenylamino)-1-deoxy-D-ribulose 5-phosphate  (cytosol)
   Genes: Latilactobacillus_sakei_ELA214064__testmultiplegenomes.RAST.CDS.1907

Subsystem: Phenylalanine, tyrosine and tryptophan biosynthesis